4_gapfilling_aucome (AuReMe/MeneVal): Rubisco shunt
Organism: an organism or community that the file does not name
9 reactions and 19 genes.

reaction | equation | compartment | EC | gene rule | PMID
Enolase | 2-phospho-D-glycerate <=> H2O + phosphoenolpyruvate | cytosol | - | (c1971) or (c3344) or (c4920) | -
Pyruvate kinase I | H+ + phosphoenolpyruvate + ADP => pyruvate + ATP | cytosol | - | (c2268) or (c2071) | -
Probable phosphoglycerate mutase 2 | 2-phospho-D-glycerate <=> 3-phospho-D-glycerate | cytosol | - | (c4438) or (c0831) or (c5482) | -
Transketolase 1 | D-sedoheptulose 7-phosphate + D-glyceraldehyde 3-phosphate <=> D-ribose 5-phosphate + D-xylulose 5-phosphate | cytosol | - | (c2990) or (c4759) or (c3520) or (c4759 and c2990) | -
Ribose 5-phosphate isomerase A | D-ribose 5-phosphate <=> D-ribulose 5-phosphate | cytosol | - | (c3495) or (c5096) | -
Probable phosphoribulokinase | D-ribulose 5-phosphate + ATP <=> H+ + D-ribulose-1,5-bisphosphate + ADP | cytosol | - | c4130 | -
Ribulose-phosphate 3-epimerase | D-ribulose 5-phosphate <=> D-xylulose 5-phosphate | cytosol | - | (c4156) or (c5091) | -
Transketolase 1 | D-erythrose 4-phosphate + D-xylulose 5-phosphate <=> β-D-fructofuranose 6-phosphate + D-glyceraldehyde 3-phosphate | cytosol | - | (c3520) or (c4759 and c2990) or (c2990) or (c4759) | -
Transaldolase B | D-sedoheptulose 7-phosphate + D-glyceraldehyde 3-phosphate <=> β-D-fructofuranose 6-phosphate + D-erythrose 4-phosphate | cytosol | - | (c2989) or (c0012) or (c0910) | -